Pathway: Microbial metabolism in diverse environments - Rhizobium lentis (part 2 of 2)
KEGG pathway rln01120
Organism: Rhizobium lentis (Prokaryotes > Bacteria > Alphaproteobacteria > Rhizobium)
The steps and any description are KEGG's general ones. This genome's genes are matched to them by orthology.

Further reactions
  Homogentisate <=> 4-Maleylacetoacetate. Homogentisate + Oxygen <=> 4-Maleylacetoacetate (R02519, EC 1.13.11.5). Catalysed by homogentisate 1,2-dioxygenase: J0663_17695.
  4-Maleylacetoacetate <=> 4-Fumarylacetoacetate (R03181, EC 5.2.1.2). Catalysed by maleylacetoacetate isomerase: maiA (J0663_17705), maiA (J0663_21645).
  Benzene-1,2,4-triol <=> 2-Maleylacetate. Benzene-1,2,4-triol + Oxygen <=> 2-Maleylacetate (R03891, EC 1.13.11.37). Catalysed by hydroxyquinol 1,2-dioxygenase: J0663_26260, J0663_26300.
  Benzene-1,2,4-triol <=> 3-Hydroxy-cis,cis-muconate. Benzene-1,2,4-triol + Oxygen <=> 3-Hydroxy-cis,cis-muconate (R04061, EC 1.13.11.37). Catalysed by hydroxyquinol 1,2-dioxygenase: J0663_26260, J0663_26300.
  3-Fumarylpyruvate <=> Fumarate + Pyruvate. 3-Fumarylpyruvate + H2O <=> Fumarate + Pyruvate (R01085, EC 3.7.1.20). Catalysed by fumarylpyruvate hydrolase: J0663_01020.
  3,4-Dihydroxybenzoate <=> 3-Carboxy-cis,cis-muconate. 3,4-Dihydroxybenzoate + Oxygen <=> 3-Carboxy-cis,cis-muconate (R01631, EC 1.13.11.3). Catalysed by protocatechuate 3,4-dioxygenase, alpha subunit: pcaG (J0663_28260); protocatechuate 3,4-dioxygenase, beta subunit: pcaH (J0663_28255).
  Formate <=> CO2. Formate + NAD+ <=> H+ + CO2 + NADH (R00519, EC 1.17.1.9). Catalysed by formate dehydrogenase major subunit: fdhF (J0663_07250); formate dehydrogenase iron-sulfur subunit: J0663_07255; formate dehydrogenase subunit delta: J0663_07240; formate dehydrogenase subunit gamma: J0663_07260.
  4-Hydroxybenzoate <=> 3,4-Dihydroxybenzoate. 4-Hydroxybenzoate + Oxygen + NADPH + H+ <=> 3,4-Dihydroxybenzoate + NADP+ + H2O (R01298, EC 1.14.13.2). Catalysed by p-hydroxybenzoate 3-monooxygenase: pobA (J0663_05065).
  2,3-Dihydroxytoluene <=> 2-Hydroxy-6-keto-2,4-heptadienoate. 2,3-Dihydroxytoluene + Oxygen <=> 2-Hydroxy-6-keto-2,4-heptadienoate (R04089, EC 1.13.11.2). Catalysed by catechol 2,3-dioxygenase: J0663_14955.
  Formaldehyde <=> Formate. Formaldehyde + NAD+ + H2O <=> Formate + NADH + H+ (R00604, EC 1.2.1.46). Catalysed by glutathione-independent formaldehyde dehydrogenase: fdhA (J0663_29145).
  Formaldehyde <=> S-(Hydroxymethyl)glutathione. Glutathione + Formaldehyde <=> S-(Hydroxymethyl)glutathione (R06982, EC 4.4.1.22). Catalysed by S-(hydroxymethyl)glutathione synthase: gfa (J0663_23815).
  S-(Hydroxymethyl)glutathione <=> S-Formylglutathione. S-(Hydroxymethyl)glutathione + NAD+ <=> S-Formylglutathione + NADH + H+ (R06983, EC 1.1.1.284). Catalysed by S-(hydroxymethyl)glutathione dehydrogenase / alcohol dehydrogenase: J0663_23825.
  S-Formylglutathione <=> Formate. S-Formylglutathione + H2O <=> Formate + Glutathione (R00527, EC 3.1.2.12). Catalysed by S-formylglutathione hydrolase: fghA (J0663_23820).
  Methylamine <=> N-Methyl-L-glutamate. Methylamine + L-Glutamate <=> Ammonia + N-Methyl-L-glutamate (R01586, EC 2.1.1.21). Catalysed by methylamine---glutamate N-methyltransferase subunit A: J0663_26855; methylamine---glutamate N-methyltransferase subunit B: J0663_26860; methylamine---glutamate N-methyltransferase subunit C: J0663_26865.
  N-Methyl-L-glutamate <=> Formaldehyde. N-Methyl-L-glutamate + Acceptor + H2O <=> L-Glutamate + Formaldehyde + Reduced acceptor (R00609, EC 1.5.99.5). Catalysed by methylglutamate dehydrogenase subunit A: J0663_26840; methylglutamate dehydrogenase subunit B: J0663_26835; methylglutamate dehydrogenase subunit C: J0663_26830; methylglutamate dehydrogenase subunit D: J0663_26825.
  3-Hydroxybenzaldehyde <=> 3-Hydroxybenzoate. 3-Hydroxybenzaldehyde + NAD+ + H2O <=> 3-Hydroxybenzoate + NADH + H+ (R07667, EC 1.2.1.28). Catalysed by benzaldehyde dehydrogenase (NAD): J0663_14155.
  4-Hydroxybenzaldehyde <=> 4-Hydroxybenzoate. 4-Hydroxybenzaldehyde + NAD+ + H2O <=> 4-Hydroxybenzoate + NADH + H+ (R01293, EC 1.2.1.28). Catalysed by benzaldehyde dehydrogenase (NAD): J0663_14155.
  D-Gluconic acid <=> 6-Phospho-D-gluconate. ATP + D-Gluconic acid <=> ADP + 6-Phospho-D-gluconate (R01737, EC 2.7.1.12). Catalysed by gluconokinase: J0663_12480, J0663_29260.
  D-Gluconic acid <=> 2-Keto-D-gluconic acid. D-Gluconic acid + FAD <=> 2-Keto-D-gluconic acid + FADH2 (R01741, EC 1.1.99.3). Catalysed by gluconate 2-dehydrogenase alpha chain: J0663_30945; gluconate 2-dehydrogenase gamma chain: J0663_30950.
  2-Dehydro-3-deoxy-D-gluconate <=> (4S)-4,6-Dihydroxy-2,5-dioxohexanoate. 2-Dehydro-3-deoxy-D-gluconate + NAD+ <=> (4S)-4,6-Dihydroxy-2,5-dioxohexanoate + NADH + H+ (R01542, EC 1.1.1.127). Catalysed by 2-dehydro-3-deoxy-D-gluconate 5-dehydrogenase: kduD (J0663_27015).
  L-Aspartate 4-semialdehyde <=> (2S,4S)-4-Hydroxy-2,3,4,5-tetrahydrodipicolinate. L-Aspartate 4-semialdehyde + Pyruvate <=> (2S,4S)-4-Hydroxy-2,3,4,5-tetrahydrodipicolinate + H2O (R10147, EC 4.3.3.7). Catalysed by 4-hydroxy-tetrahydrodipicolinate synthase: J0663_01440, J0663_07350, J0663_11835, J0663_15820, J0663_25380, J0663_26130, J0663_29910.
  5-Hydroxyectoine <=> (2S,3S)-2-Acetamido-3-hydroxy-4-aminobutyrate. 5-Hydroxyectoine + H2O <=> (2S,3S)-2-Acetamido-3-hydroxy-4-aminobutyrate (R13638, EC 3.5.4.44). Catalysed by ectoine hydrolase: doeA.
  (2S,3S)-2-Acetamido-3-hydroxy-4-aminobutyrate <=> 4-Amino-L-allothreonine. (2S,3S)-2-Acetamido-3-hydroxy-4-aminobutyrate + H2O <=> 4-Amino-L-allothreonine + Acetate (R13639, EC 3.5.1.125). Catalysed by N2-acetyl-L-2,4-diaminobutanoate deacetylase: doeB.
  2-Oxohept-3-enedioate <=> 2,4-Dihydroxyhept-2-enedioate. 2-Oxohept-3-enedioate + H2O <=> 2,4-Dihydroxyhept-2-enedioate (R04132, EC 4.2.1.-). Catalysed by 2-oxo-hept-3-ene-1,7-dioate hydratase: hpaH (J0663_21010).
  3-Hydroxypimeloyl-CoA <=> 3-Oxopimeloyl-CoA. 3-Hydroxypimeloyl-CoA + NAD+ <=> 3-Oxopimeloyl-CoA + NADH + H+ (R05305, EC 1.1.1.35). Catalysed by 3-hydroxyacyl-CoA dehydrogenase / enoyl-CoA hydratase / 3-hydroxybutyryl-CoA epimerase: J0663_11545.
  Xanthine <=> Urate. Xanthine + NAD+ + H2O <=> Urate + NADH + H+ (R02103, EC 1.17.1.4). Catalysed by xanthine dehydrogenase small subunit: xdhA (J0663_03125); xanthine dehydrogenase large subunit: xdhB (J0663_03130).
  5-Hydroxyisourate <=> 5-Hydroxy-2-oxo-4-ureido-2,5-dihydro-1H-imidazole-5-carboxylate. 5-Hydroxyisourate + H2O <=> 5-Hydroxy-2-oxo-4-ureido-2,5-dihydro-1H-imidazole-5-carboxylate (R06601, EC 3.5.2.17). Catalysed by 5-hydroxyisourate hydrolase: uraH (J0663_03275).
  (S)-Allantoin <=> Allantoate. (S)-Allantoin + H2O <=> Allantoate (R02425, EC 3.5.2.5). Catalysed by allantoinase: J0663_10530; allantoinase: puuE (J0663_03295).
  Urea <=> HCO3- + Ammonia. Urea + 2 H2O <=> HCO3- + 2 Ammonia (R13420, EC 3.5.1.5). Catalysed by urease subunit alpha: ureC (J0663_04255); urease subunit beta: J0663_04270; urease subunit gamma: J0663_04280.
  Ammonia <=> L-Glutamine. ATP + L-Glutamate + Ammonia <=> ADP + Orthophosphate + L-Glutamine (R00253, EC 6.3.1.2). Catalysed by glutamine synthetase: J0663_01965, J0663_03030, J0663_12330, J0663_15400, glnA (J0663_19915), glnT (J0663_26870).
  (S)-Ureidoglycine <=> (S)-Ureidoglycolate. (S)-Ureidoglycine + H2O <=> (S)-Ureidoglycolate + Ammonia (R05554, EC 3.5.3.26). Catalysed by (S)-ureidoglycine aminohydrolase: J0663_27260.
  (S)-Allantoin <=> (R)(-)-Allantoin (R03925, EC 5.1.99.3). Catalysed by allantoin racemase: J0663_02065.
  Acrylic acid <=> Acrylamide. Acrylic acid + Ammonia <=> Acrylamide + H2O (R05551, EC 3.5.1.4). Catalysed by amidase: J0663_22425.
  Acrylamide <=> Acrylonitrile. Acrylamide <=> Acrylonitrile + H2O (R05379, EC 4.2.1.84). Catalysed by nitrile hydratase subunit alpha: nthA (J0663_01400); nitrile hydratase subunit beta: nthB (J0663_01395).
  3'-Phosphoadenylyl sulfate <=> Adenylyl sulfate. 3'-Phosphoadenylyl sulfate + H2O <=> Adenylyl sulfate + Orthophosphate (R00508, EC 3.1.3.7). Catalysed by 3'(2'), 5'-bisphosphate nucleotidase: cysQ (J0663_04365).
  O-Succinyl-L-homoserine + Hydrogen sulfide <=> L-Homocysteine + Succinate (R01288, EC 2.5.1.-). Catalysed by O-succinylhomoserine sulfhydrylase: J0663_11360.
  3-Oxoadipate <=> 2-Maleylacetate. 3-Oxoadipate + NAD+ <=> 2-Maleylacetate + NADH + H+ (R02988, EC 1.3.1.32). Catalysed by maleylacetate reductase: J0663_26295.
  3-Oxoadipate <=> 2-Maleylacetate. 3-Oxoadipate + NADP+ <=> 2-Maleylacetate + NADPH + H+ (R02989, EC 1.3.1.32). Catalysed by maleylacetate reductase: J0663_26295.
  3-Oxoadipate <=> 3-Oxoadipyl-CoA. Succinyl-CoA + 3-Oxoadipate <=> Succinate + 3-Oxoadipyl-CoA (R02990, EC 2.8.3.6). Catalysed by 3-oxoadipate CoA-transferase, alpha subunit: J0663_27905; 3-oxoadipate CoA-transferase, beta subunit: J0663_27900.
  Nitrogen <=> Ammonia. 16 ATP + Nitrogen + 8 Reduced ferredoxin + 8 H+ + 16 H2O <=> 16 Orthophosphate + 16 ADP + 8 Oxidized ferredoxin + 2 Ammonia + Hydrogen (R05185, EC 1.18.6.1). Catalysed by nitrogenase molybdenum-iron protein alpha chain: nifD; nitrogenase iron protein NifH: nifH; nitrogenase molybdenum-iron protein beta chain: nifK.
  Thiosulfate <=> Sulfite. Thiosulfate + Cyanide ion <=> Sulfite + Thiocyanate (R01931, EC 2.8.1.1). Catalysed by thiosulfate/3-mercaptopyruvate sulfurtransferase: sseA (J0663_17860).
  Parapyruvate <=> Pyruvate. Parapyruvate <=> 2 Pyruvate (R00008, EC 4.1.3.17). Catalysed by 4-hydroxy-4-methyl-2-oxoglutarate aldolase: J0663_29430.
  Carbamoyl phosphate <=> Ammonia + CO2. ATP + Ammonia + HCO3- <=> ADP + Carbamoyl phosphate + H2O (R00150, EC 2.7.2.2). Catalysed by carbamate kinase: arcC (J0663_25670).
  D-Glucose 1-phosphate <=> UDP-glucose. UTP + D-Glucose 1-phosphate <=> Diphosphate + UDP-glucose (R00289, EC 2.7.7.9). Catalysed by UTP--glucose-1-phosphate uridylyltransferase: galU (J0663_05700).
  UDP-glucose <=> UDP-glucuronate. UDP-glucose + H2O + 2 NAD+ <=> UDP-glucuronate + 2 NADH + 2 H+ (R00286, EC 1.1.1.22). Catalysed by UDPglucose 6-dehydrogenase: J0663_03880.
  4-Carboxy-4-hydroxy-2-oxoadipate <=> Pyruvate + Oxaloacetate. 4-Carboxy-4-hydroxy-2-oxoadipate <=> Oxaloacetate + Pyruvate (R00350, EC 4.1.3.17). Catalysed by 4-hydroxy-4-methyl-2-oxoglutarate aldolase: J0663_29430.
  O-Phospho-L-serine <=> L-Serine. O-Phospho-L-serine + H2O <=> L-Serine + Orthophosphate (R00582, EC 3.1.3.3). Catalysed by phosphoserine phosphatase: serB (J0663_01460).
  Ethanol <=> Acetaldehyde. Ethanol + NADP+ <=> Acetaldehyde + NADPH + H+ (R00746, EC 1.1.1.2). Catalysed by alcohol dehydrogenase (NADP+): J0663_01285.
  Ethanol <=> Acetaldehyde. Ethanol + NAD+ <=> Acetaldehyde + NADH + H+ (R00754, EC 1.1.1.1). Catalysed by S-(hydroxymethyl)glutathione dehydrogenase / alcohol dehydrogenase: J0663_23825; alcohol dehydrogenase, propanol-preferring: J0663_03195, J0663_24440, adhP (J0663_24445), J0663_26315.
  D-Fructose 1-phosphate <=> Glycerone phosphate. D-Fructose 1-phosphate <=> Glycerone phosphate + D-Glyceraldehyde (R02568, EC 4.1.2.13). Catalysed by fructose-bisphosphate aldolase, class I: J0663_05375.
  alpha-D-Glucose <=> beta-D-Glucose (R01602, EC 5.1.3.3). Catalysed by aldose 1-epimerase: J0663_08185.
  D-Glucono-1,5-lactone <=> D-Gluconic acid. D-Glucono-1,5-lactone + H2O <=> D-Gluconic acid (R01519, EC 3.1.1.17). Catalysed by gluconolactonase: J0663_06465, J0663_24215, J0663_29235.
  beta-D-Glucose <=> beta-D-Glucose 6-phosphate. ATP + beta-D-Glucose <=> ADP + beta-D-Glucose 6-phosphate (R01600, EC 2.7.1.2). Catalysed by glucokinase: J0663_09545, J0663_24345; glucokinase: J0663_24545.
  alpha-D-Glucose <=> alpha-D-Glucose 6-phosphate. ATP + alpha-D-Glucose <=> ADP + alpha-D-Glucose 6-phosphate (R01786, EC 2.7.1.2). Catalysed by glucokinase: J0663_09545, J0663_24345; glucokinase: J0663_24545.
  D-Glucose 1-phosphate <=> alpha-D-Glucose 6-phosphate (R00959, EC 5.4.2.2). Catalysed by phosphoglucomutase: J0663_05930.
  Butanoyl-CoA <=> Crotonoyl-CoA. Butanoyl-CoA + FAD <=> FADH2 + Crotonoyl-CoA (R01175, EC 1.3.8.1). Catalysed by butyryl-CoA dehydrogenase: J0663_28600.
  myo-Inositol <=> 2,4,6/3,5-Pentahydroxycyclohexanone. myo-Inositol + NAD+ <=> 2,4,6/3,5-Pentahydroxycyclohexanone + NADH + H+ (R01183, EC 1.1.1.18). Catalysed by myo-inositol 2-dehydrogenase / D-chiro-inositol 1-dehydrogenase: iolG (J0663_03425), J0663_31020.
  2,4,6/3,5-Pentahydroxycyclohexanone <=> 3D-3,5/4-Trihydroxycyclohexane-1,2-dione. 2,4,6/3,5-Pentahydroxycyclohexanone <=> 3D-3,5/4-Trihydroxycyclohexane-1,2-dione + H2O (R02782, EC 4.2.1.44). Catalysed by inosose dehydratase: iolE (J0663_15610), iolE (J0663_24025), iolE (J0663_31035).
  3D-3,5/4-Trihydroxycyclohexane-1,2-dione <=> 5-Deoxy-D-glucuronate. 3D-3,5/4-Trihydroxycyclohexane-1,2-dione + H2O <=> 5-Deoxy-D-glucuronate (R08603, EC 3.7.1.22). Catalysed by 3D-(3,5/4)-trihydroxycyclohexane-1,2-dione acylhydrolase (decyclizing): iolD (J0663_15615).
  5-Deoxy-D-glucuronate <=> 2-Deoxy-5-keto-D-gluconic acid (R08503, EC 5.3.1.30). Catalysed by 5-deoxy-glucuronate isomerase: iolB (J0663_15605), J0663_28485.
  2-Deoxy-5-keto-D-gluconic acid <=> 2-Deoxy-5-keto-D-gluconic acid 6-phosphate. 2-Deoxy-5-keto-D-gluconic acid + ATP <=> 2-Deoxy-5-keto-D-gluconic acid 6-phosphate + ADP (R05661, EC 2.7.1.92). Catalysed by 5-dehydro-2-deoxygluconokinase: iolC (J0663_15620).
  Benzoyl phosphate <=> Benzoate. Benzoyl phosphate + H2O <=> Benzoate + Orthophosphate (R01421, EC 3.6.1.7). Catalysed by acylphosphatase: J0663_21485.
  D-Glucuronate <=> D-Fructuronate (R01482, EC 5.3.1.12). Catalysed by glucuronate isomerase: uxaC.
  Pyridoxine <=> Pyridoxal. Pyridoxine + NADP+ <=> Pyridoxal + NADPH + H+ (R01708, EC 1.1.1.65). Catalysed by pyridoxine 4-dehydrogenase: J0663_11000, J0663_29570.
  Pyridoxamine <=> Pyridoxal. Pyridoxamine + H2O + Oxygen <=> Pyridoxal + Ammonia + Hydrogen peroxide (R01710, EC 1.4.3.5). Catalysed by pyridoxamine 5'-phosphate oxidase: pdxH (J0663_13405), J0663_24995.
  Pyridoxine <=> Pyridoxal. Pyridoxine + Oxygen <=> Pyridoxal + Hydrogen peroxide (R01711, EC 1.4.3.5). Catalysed by pyridoxamine 5'-phosphate oxidase: pdxH, J0663_24995.
  L-Homoserine <=> O-Phospho-L-homoserine. ATP + L-Homoserine <=> ADP + O-Phospho-L-homoserine (R01771, EC 2.7.1.39). Catalysed by homoserine kinase type II: J0663_13510.
  O-Phospho-L-homoserine <=> L-Threonine. O-Phospho-L-homoserine + H2O <=> L-Threonine + Orthophosphate (R01466, EC 4.2.3.1). Catalysed by threonine synthase: J0663_13600.
  L-Threonine <=> Glycine. L-Threonine <=> Glycine + Acetaldehyde (R00751, EC 4.1.2.48). Catalysed by threonine aldolase: J0663_05725.
  L-Homoserine <=> L-Aspartate 4-semialdehyde. L-Homoserine + NAD+ <=> L-Aspartate 4-semialdehyde + NADH + H+ (R01773, EC 1.1.1.3). Catalysed by homoserine dehydrogenase: J0663_18405.
  L-Homoserine <=> L-Aspartate 4-semialdehyde. L-Homoserine + NADP+ <=> L-Aspartate 4-semialdehyde + NADPH + H+ (R01775, EC 1.1.1.3). Catalysed by homoserine dehydrogenase: J0663_18405.
  L-Homoserine <=> O-Succinyl-L-homoserine. Succinyl-CoA + L-Homoserine <=> CoA + O-Succinyl-L-homoserine (R01777, EC 2.3.1.46). Catalysed by homoserine O-acetyltransferase/O-succinyltransferase: J0663_30780; homoserine O-succinyltransferase/O-acetyltransferase: J0663_08180.
  L-Rhamnose <=> L-Rhamnulose (R02437, EC 5.3.1.14). Catalysed by L-rhamnose isomerase / sugar isomerase: rhaI (J0663_27460).
  2,4-Diketo-3-deoxy-L-fuconate <=> (S)-Lactate. 2,4-Diketo-3-deoxy-L-fuconate + H2O <=> (S)-Lactate + Pyruvate (R10691, EC 3.7.1.26). Catalysed by 2,4-didehydro-3-deoxy-L-rhamnonate hydrolase: J0663_08740.
  (4R,7R)-4-Isopropenyl-7-methyl-2-oxo-oxepanone <=> (3R)-6-Hydroxy-3-isopropenyl-heptanoate. (4R,7R)-4-Isopropenyl-7-methyl-2-oxo-oxepanone + H2O <=> (3R)-6-Hydroxy-3-isopropenyl-heptanoate (R06390, EC 3.1.1.83). Catalysed by epsilon-lactone hydrolase: J0663_02145.
  Trimethylamine N-oxide <=> Dimethylamine. Trimethylamine N-oxide <=> Dimethylamine + Formaldehyde (R02512, EC 4.1.2.32). Catalysed by trimethylamine-oxide aldolase: J0663_26930.
  epsilon-Caprolactone <=> 6-Hydroxyhexanoic acid. epsilon-Caprolactone + H2O <=> 6-Hydroxyhexanoic acid (R03751, EC 3.1.1.17, 3.1.1.83). Catalysed by gluconolactonase: J0663_06465, J0663_24215, J0663_29235; epsilon-lactone hydrolase: J0663_02145.
  N-Succinyl-LL-2,6-diaminoheptanedioate <=> LL-2,6-Diaminoheptanedioate. N-Succinyl-LL-2,6-diaminoheptanedioate + H2O <=> Succinate + LL-2,6-Diaminoheptanedioate (R02734, EC 3.5.1.18). Catalysed by succinyl-diaminopimelate desuccinylase: dapE (J0663_10865).
  LL-2,6-Diaminoheptanedioate <=> meso-2,6-Diaminoheptanedioate (R02735, EC 5.1.1.7). Catalysed by diaminopimelate epimerase: J0663_07755.
  meso-2,6-Diaminoheptanedioate <=> L-Lysine. meso-2,6-Diaminoheptanedioate <=> L-Lysine + CO2 (R00451, EC 4.1.1.20). Catalysed by diaminopimelate decarboxylase: lysA (J0663_06915).
  2-Carboxy-2,5-dihydro-5-oxofuran-2-acetate <=> 3-Carboxy-cis,cis-muconate (R03307, EC 5.5.1.2). Catalysed by 3-carboxy-cis,cis-muconate cycloisomerase: J0663_28265.
  2-Carboxy-2,5-dihydro-5-oxofuran-2-acetate <=> 2-Oxo-2,3-dihydrofuran-5-acetate. 2-Carboxy-2,5-dihydro-5-oxofuran-2-acetate <=> 2-Oxo-2,3-dihydrofuran-5-acetate + CO2 (R03470, EC 4.1.1.44). Catalysed by 4-carboxymuconolactone decarboxylase: pcaC (J0663_28250).
  (2E)-5-Methylhexa-2,4-dienoyl-CoA <=> 3-Hydroxy-5-methylhex-4-enoyl-CoA. (2E)-5-Methylhexa-2,4-dienoyl-CoA + H2O <=> 3-Hydroxy-5-methylhex-4-enoyl-CoA (R08093, EC 4.2.1.17). Catalysed by enoyl-CoA hydratase: J0663_10555; 3-hydroxyacyl-CoA dehydrogenase / enoyl-CoA hydratase / 3-hydroxybutyryl-CoA epimerase: J0663_11545.
  3-Hydroxy-5-methylhex-4-enoyl-CoA <=> 5-Methyl-3-oxo-4-hexenoyl-CoA. 3-Hydroxy-5-methylhex-4-enoyl-CoA + NAD+ <=> 5-Methyl-3-oxo-4-hexenoyl-CoA + NADH + H+ (R08094, EC 1.1.1.35). Catalysed by 3-hydroxyacyl-CoA dehydrogenase / enoyl-CoA hydratase / 3-hydroxybutyryl-CoA epimerase: J0663_11545.
  2-Chloromaleylacetate <=> 2-Maleylacetate. 2-Chloromaleylacetate + NADH <=> 2-Maleylacetate + NAD+ + Cl- (R05355, EC 1.3.1.32). Catalysed by maleylacetate reductase: J0663_26295.
  O-Phospho-L-serine <=> 3-Phosphonooxypyruvate. O-Phospho-L-serine + 2-Oxoglutarate <=> 3-Phosphonooxypyruvate + L-Glutamate (R04173, EC 2.6.1.52). Catalysed by phosphoserine aminotransferase: J0663_05120.
  2,3,4,5-Tetrahydrodipicolinate <=> (2S,4S)-4-Hydroxy-2,3,4,5-tetrahydrodipicolinate. 2,3,4,5-Tetrahydrodipicolinate + NAD+ + H2O <=> (2S,4S)-4-Hydroxy-2,3,4,5-tetrahydrodipicolinate + NADH + H+ (R04198, EC 1.17.1.8). Catalysed by 4-hydroxy-tetrahydrodipicolinate reductase: J0663_00475, J0663_09535.
  2,3,4,5-Tetrahydrodipicolinate <=> (2S,4S)-4-Hydroxy-2,3,4,5-tetrahydrodipicolinate. 2,3,4,5-Tetrahydrodipicolinate + NADP+ + H2O <=> (2S,4S)-4-Hydroxy-2,3,4,5-tetrahydrodipicolinate + NADPH + H+ (R04199, EC 1.17.1.8). Catalysed by 4-hydroxy-tetrahydrodipicolinate reductase: J0663_00475, J0663_09535.
  Protoanemonin <=> cis-Acetylacrylate. Protoanemonin + H2O <=> cis-Acetylacrylate (R05510, EC 3.1.1.45). Catalysed by carboxymethylenebutenolidase: J0663_27180.
  2-Bromomaleylacetate <=> 2-Maleylacetate. 2-Bromomaleylacetate + NADH + H+ <=> 2-Maleylacetate + NAD+ + Bromide (R07781, EC 1.3.1.32). Catalysed by maleylacetate reductase: J0663_26295.
  2,3,4,5-Tetrahydrodipicolinate <=> N-Succinyl-2-L-amino-6-oxoheptanedioate. Succinyl-CoA + 2,3,4,5-Tetrahydrodipicolinate + H2O <=> CoA + N-Succinyl-2-L-amino-6-oxoheptanedioate (R04365, EC 2.3.1.117). Catalysed by 2,3,4,5-tetrahydropyridine-2,6-dicarboxylate N-succinyltransferase: dapD (J0663_10870).
  N-Succinyl-LL-2,6-diaminoheptanedioate <=> N-Succinyl-2-L-amino-6-oxoheptanedioate. N-Succinyl-LL-2,6-diaminoheptanedioate + 2-Oxoglutarate <=> N-Succinyl-2-L-amino-6-oxoheptanedioate + L-Glutamate (R04475, EC 2.6.1.17). Catalysed by acetylornithine/N-succinyldiaminopimelate aminotransferase: J0663_11335.
  cis-4-Carboxymethylenebut-2-en-4-olide <=> 2-Maleylacetate. cis-4-Carboxymethylenebut-2-en-4-olide + H2O <=> 2-Maleylacetate (R03893, EC 3.1.1.45). Catalysed by carboxymethylenebutenolidase: J0663_27180.
  3-Sulfocatechol <=> 2-Hydroxymuconate. 3-Sulfocatechol + Oxygen + H2O <=> 2-Hydroxymuconate + Sulfite (R07795, EC 1.13.11.2). Catalysed by catechol 2,3-dioxygenase: J0663_14955.
  Chloroacetaldehyde <=> Chloroacetic acid. Chloroacetaldehyde + NAD+ + H2O <=> Chloroacetic acid + NADH + H+ (R05286, EC 1.2.1.3). Catalysed by aldehyde dehydrogenase (NAD+): J0663_23550.
  Chloroacetic acid <=> Glycolate. Chloroacetic acid + H2O <=> Glycolate + Hydrochloric acid (R05287, EC 3.8.1.2). Catalysed by 2-haloacid dehalogenase: J0663_13660, J0663_23570.
  trans-3-Chloro-2-propene-1-ol <=> trans-3-Chloroallyl aldehyde. trans-3-Chloro-2-propene-1-ol + NAD+ <=> trans-3-Chloroallyl aldehyde + NADH + H+ (R05233, EC 1.1.1.1). Catalysed by S-(hydroxymethyl)glutathione dehydrogenase / alcohol dehydrogenase: J0663_23825; alcohol dehydrogenase, propanol-preferring: J0663_03195, J0663_24440, adhP, J0663_26315.
  trans-3-Chloroallyl aldehyde <=> trans-3-Chloroacrylic acid. trans-3-Chloroallyl aldehyde + H2O <=> trans-3-Chloroacrylic acid + 2 H+ (R05237, EC 1.2.1.3). Catalysed by aldehyde dehydrogenase (NAD+): J0663_23550.
  cis-3-Chloro-2-propene-1-ol <=> cis-3-Chloroallyl aldehyde. cis-3-Chloro-2-propene-1-ol + NAD+ <=> cis-3-Chloroallyl aldehyde + NADH + H+ (R05234, EC 1.1.1.1). Catalysed by S-(hydroxymethyl)glutathione dehydrogenase / alcohol dehydrogenase: J0663_23825; alcohol dehydrogenase, propanol-preferring: J0663_03195, J0663_24440, adhP, J0663_26315.
  cis-3-Chloroallyl aldehyde <=> cis-3-Chloroacrylic acid. cis-3-Chloroallyl aldehyde + H2O <=> cis-3-Chloroacrylic acid + 2 H+ (R05238, EC 1.2.1.3). Catalysed by aldehyde dehydrogenase (NAD+): J0663_23550.
  2,4-Dichlorophenol <=> 3,5-Dichlorocatechol. 2,4-Dichlorophenol + Oxygen + NADPH + H+ <=> 3,5-Dichlorocatechol + NADP+ + H2O (R03997, EC 1.14.13.20). Catalysed by 2,4-dichlorophenol 6-monooxygenase: J0663_26265.
  3-Vinylcatechol <=> 2-Hydroxy-6-oxoocta-2,4,7-trienoate. 3-Vinylcatechol + Oxygen <=> 2-Hydroxy-6-oxoocta-2,4,7-trienoate (R05404, EC 1.13.11.2). Catalysed by catechol 2,3-dioxygenase: J0663_14955.
  Phenylpropanoate <=> cis-3-(Carboxy-ethyl)-3,5-cyclo-hexadiene-1,2-diol. Phenylpropanoate + Oxygen + NADH + H+ <=> cis-3-(Carboxy-ethyl)-3,5-cyclo-hexadiene-1,2-diol + NAD+ (R06782, EC 1.14.12.19). Catalysed by 3-phenylpropionate/trans-cinnamate dioxygenase ferredoxin reductase component: J0663_15635, J0663_25880, J0663_26740, J0663_30995; 3-phenylpropionate/trans-cinnamate dioxygenase ferredoxin component: J0663_00715, J0663_26735, J0663_31000.
  4-Chlorophenol <=> 4-Chlorocatechol. 4-Chlorophenol + Oxygen + NADPH + H+ <=> 4-Chlorocatechol + NADP+ + H2O (R05441, EC 1.14.13.20). Catalysed by 2,4-dichlorophenol 6-monooxygenase: J0663_26265.
  4-Chlorocatechol <=> 3-Chloro-cis,cis-muconate. 4-Chlorocatechol + Oxygen <=> 3-Chloro-cis,cis-muconate (R04258, EC 1.13.11.1). Catalysed by catechol 1,2-dioxygenase: J0663_21005.
  4-Chlorocatechol <=> 5-Chloro-2-hydroxymuconic semialdehyde. 4-Chlorocatechol + Oxygen <=> 5-Chloro-2-hydroxymuconic semialdehyde (R05406, EC 1.13.11.2). Catalysed by catechol 2,3-dioxygenase: J0663_14955.
  Lactoyl-CoA <=> (S)-Lactate. Lactoyl-CoA + Acetate <=> (S)-Lactate + Acetyl-CoA (R05508, EC 2.8.3.1). Catalysed by propionate CoA-transferase: J0663_17535, J0663_30695.
  cis-2-Chloro-4-carboxymethylenebut-2-en-1,4-olide <=> 2-Chloromaleylacetate. cis-2-Chloro-4-carboxymethylenebut-2-en-1,4-olide + H2O <=> 2-Chloromaleylacetate (R05511, EC 3.1.1.45). Catalysed by carboxymethylenebutenolidase: J0663_27180.
  trans-4-Carboxymethylenebut-2-en-4-olide <=> 2-Maleylacetate. trans-4-Carboxymethylenebut-2-en-4-olide + H2O <=> 2-Maleylacetate (R06838, EC 3.1.1.45). Catalysed by carboxymethylenebutenolidase: J0663_27180.
  Hydroxyatrazine <=> N-Isopropylammelide. Hydroxyatrazine + H2O <=> N-Isopropylammelide + Ethylamine (R05559, EC 3.5.4.43). Catalysed by hydroxydechloroatrazine ethylaminohydrolase: J0663_28690.
  Urea-1-carboxylate <=> CO2. Urea-1-carboxylate + H2O <=> 2 CO2 + 2 Ammonia (R00005, EC 3.5.1.54). Catalysed by allophanate hydrolase: atzF (J0663_25565).
  Biuret <=> Urea-1-carboxylate. Biuret + H2O <=> Urea-1-carboxylate + Ammonia (R05563, EC 3.5.1.84). Catalysed by biuret amidohydrolase: J0663_25540.
  2-Chloro-4-hydroxy-6-amino-1,3,5-triazine <=> Ammelide. 2-Chloro-4-hydroxy-6-amino-1,3,5-triazine + H2O <=> Ammelide + Hydrochloric acid (R06966, EC 3.5.4.43). Catalysed by hydroxydechloroatrazine ethylaminohydrolase: J0663_28690.
  D-Mannonate <=> 2-Dehydro-3-deoxy-D-gluconate. D-Mannonate <=> 2-Dehydro-3-deoxy-D-gluconate + H2O (R05606, EC 4.2.1.8). Catalysed by mannonate dehydratase: J0663_19690, uxuA (J0663_25935).
  Trimethylamine N-oxide <=> Trimethylamine. Trimethylamine + NADPH + H+ + Oxygen <=> Trimethylamine N-oxide + NADP+ + H2O (R05623, EC 1.14.13.148). Catalysed by trimethylamine monooxygenase: J0663_26905.
  Ferulate <=> Feruloyl-CoA. Ferulate + CoA + ATP <=> Feruloyl-CoA + Products of ATP breakdown (R05744, EC 6.2.1.34). Catalysed by trans-feruloyl-CoA synthase: J0663_14165.
  (4S,7R)-4-Isopropenyl-7-methyl-2-oxo-oxepanone <=> (3S)-6-Hydroxy-3-isopropenyl-heptanoate. (4S,7R)-4-Isopropenyl-7-methyl-2-oxo-oxepanone + H2O <=> (3S)-6-Hydroxy-3-isopropenyl-heptanoate (R06392, EC 3.1.1.83). Catalysed by epsilon-lactone hydrolase: J0663_02145.
  Limonene-1,2-epoxide <=> Limonene-1,2-diol. Limonene-1,2-epoxide + H2O <=> Limonene-1,2-diol (R05784, EC 3.3.2.8). Catalysed by limonene-1,2-epoxide hydrolase: J0663_13970.
  2,5-Dichloro-carboxymethylenebut-2-en-4-olide <=> 2,5-Dichloro-4-oxohex-2-enedioate. 2,5-Dichloro-carboxymethylenebut-2-en-4-olide + H2O <=> 2,5-Dichloro-4-oxohex-2-enedioate (R06835, EC 3.1.1.45). Catalysed by carboxymethylenebutenolidase: J0663_27180.
  2,5-Dichloro-4-oxohex-2-enedioate <=> 2-Chloro-3-oxoadipate. 2,5-Dichloro-4-oxohex-2-enedioate + 2 NADH + 2 H+ <=> 2-Chloro-3-oxoadipate + Hydrochloric acid + 2 NAD+ (R06848, EC 1.3.1.32). Catalysed by maleylacetate reductase: J0663_26295.
  1-Hydroxymethylnaphthalene <=> 1-Naphthaldehyde. 1-Hydroxymethylnaphthalene + NAD+ <=> 1-Naphthaldehyde + NADH + H+ (R06917, EC 1.1.1.1). Catalysed by S-(hydroxymethyl)glutathione dehydrogenase / alcohol dehydrogenase: J0663_23825; alcohol dehydrogenase, propanol-preferring: J0663_03195, J0663_24440, adhP, J0663_26315.
  (2-Naphthyl)methanol <=> 2-Naphthaldehyde. (2-Naphthyl)methanol + NAD+ <=> 2-Naphthaldehyde + NADH + H+ (R06927, EC 1.1.1.1). Catalysed by S-(hydroxymethyl)glutathione dehydrogenase / alcohol dehydrogenase: J0663_23825; alcohol dehydrogenase, propanol-preferring: J0663_03195, J0663_24440, adhP, J0663_26315.
  Phenylacetonitrile <=> 2-Phenylacetamide. Phenylacetonitrile + H2O <=> 2-Phenylacetamide (R07854, EC 4.2.1.84). Catalysed by nitrile hydratase subunit alpha: nthA; nitrile hydratase subunit beta: nthB.
  2-Phenylacetamide <=> Phenylacetic acid. 2-Phenylacetamide + H2O <=> Phenylacetic acid + Ammonia (R02540, EC 3.5.1.4). Catalysed by amidase: J0663_22425.
  Phenylacetonitrile <=> Phenylacetic acid. Phenylacetonitrile + 2 H2O <=> Phenylacetic acid + Ammonia (R07855, EC 3.5.5.1). Catalysed by nitrilase: J0663_30315.
  Bromoxynil <=> 3,5-Dibromo-4-hydroxybenzamide. Bromoxynil + H2O <=> 3,5-Dibromo-4-hydroxybenzamide (R07780, EC 4.2.1.84). Catalysed by nitrile hydratase subunit alpha: nthA; nitrile hydratase subunit beta: nthB.
  Benzonitrile <=> Benzoate. Benzonitrile + 2 H2O <=> Benzoate + Ammonia (R05591, EC 3.5.5.1). Catalysed by nitrilase: J0663_30315.
  Benzonitrile <=> Benzamide. Benzonitrile + H2O <=> Benzamide (R05596, EC 4.2.1.84). Catalysed by nitrile hydratase subunit alpha: nthA; nitrile hydratase subunit beta: nthB.
  Benzamide <=> Benzoate. Benzamide + H2O <=> Benzoate + Ammonia (R05590, EC 3.5.1.4). Catalysed by amidase: J0663_22425.
  Trinitrotoluene <=> 4-Hydroxylamino-2,6-dinitrotoluene. Trinitrotoluene + 2 NADPH + 2 H+ <=> 4-Hydroxylamino-2,6-dinitrotoluene + 2 NADP+ + H2O (R08014, EC 1.-.-.-). Catalysed by N-ethylmaleimide reductase: J0663_02445.
  Trinitrotoluene <=> 4-Hydroxylamino-2,6-dinitrotoluene. Trinitrotoluene + 2 NADH + 2 H+ <=> 4-Hydroxylamino-2,6-dinitrotoluene + 2 NAD+ + H2O (R08017, EC 1.-.-.-). Catalysed by N-ethylmaleimide reductase: J0663_02445.
  Trinitrotoluene <=> 2-Hydroxylamino-4,6-dinitrotoluene. Trinitrotoluene + 2 NADH + 2 H+ <=> 2-Hydroxylamino-4,6-dinitrotoluene + 2 NAD+ + H2O (R08042, EC 1.-.-.-). Catalysed by N-ethylmaleimide reductase: J0663_02445.
  3-Fluorocatechol <=> 2-Fluoro-cis,cis-muconate. 3-Fluorocatechol + Oxygen <=> 2-Fluoro-cis,cis-muconate (R08114, EC 1.13.11.1). Catalysed by catechol 1,2-dioxygenase: J0663_21005.
  5-Fluoromuconolactone <=> 2-Maleylacetate. 5-Fluoromuconolactone + H2O <=> 2-Maleylacetate + Hydrofluoric acid (R08120, EC 3.1.1.45). Catalysed by carboxymethylenebutenolidase: J0663_27180.
  4-Fluorocatechol <=> 3-Fluoro-cis,cis-muconate. 4-Fluorocatechol + Oxygen <=> 3-Fluoro-cis,cis-muconate (R08115, EC 1.13.11.1). Catalysed by catechol 1,2-dioxygenase: J0663_21005.
  4-Fluoromuconolactone <=> 2-Maleylacetate. 4-Fluoromuconolactone + H2O <=> 2-Maleylacetate + Hydrofluoric acid (R08121, EC 3.1.1.45). Catalysed by carboxymethylenebutenolidase: J0663_27180.
  L-Fucose <=> L-Fucono-1,5-lactone. L-Fucose + NAD+ <=> L-Fucono-1,5-lactone + NADH + H+ (R08926, EC 1.1.1.122). Catalysed by D-threo-aldose 1-dehydrogenase: J0663_11210, J0663_23790, J0663_23905.
  L-Fuconate <=> 2-Dehydro-3-deoxy-L-fuconate. L-Fuconate <=> 2-Dehydro-3-deoxy-L-fuconate + H2O (R03688, EC 4.2.1.68). Catalysed by L-fuconate dehydratase: J0663_26820.
  2-Dehydro-3-deoxy-L-fuconate <=> 2,4-Diketo-3-deoxy-L-fuconate. 2-Dehydro-3-deoxy-L-fuconate + NAD+ <=> 2,4-Diketo-3-deoxy-L-fuconate + NADH + H+ (R10690, EC 1.1.1.434). Catalysed by 2-dehydro-3-deoxy-L-fuconate 4-dehydrogenase: J0663_26815.
  Tetrachlorocatechol <=> Tetrachloro-cis,cis-muconate. Tetrachlorocatechol + Oxygen <=> Tetrachloro-cis,cis-muconate (R09134, EC 1.13.11.1). Catalysed by catechol 1,2-dioxygenase: J0663_21005.
  2,3,5-Trichlorodienelactone <=> 2,3,5-Trichloromaleylacetate. 2,3,5-Trichlorodienelactone + H2O <=> 2,3,5-Trichloromaleylacetate (R09136, EC 3.1.1.45). Catalysed by carboxymethylenebutenolidase: J0663_27180.
  2,3,5-Trichloromaleylacetate <=> 2,4-Dichloro-3-oxoadipate. 2,3,5-Trichloromaleylacetate + 2 NADH + 2 H+ <=> 2,4-Dichloro-3-oxoadipate + 2 NAD+ + Hydrochloric acid (R09137, EC 1.3.1.32). Catalysed by maleylacetate reductase: J0663_26295.
  2,3,5-Trichloromaleylacetate <=> 2,4-Dichloro-3-oxoadipate. 2,3,5-Trichloromaleylacetate + 2 NADPH + 2 H+ <=> 2,4-Dichloro-3-oxoadipate + 2 NADP+ + Hydrochloric acid (R09138, EC 1.3.1.32). Catalysed by maleylacetate reductase: J0663_26295.
  3-Chloro-2-methyldienelactone <=> 3-Chloro-2-methylmaleylacetate. 3-Chloro-2-methyldienelactone + H2O <=> 3-Chloro-2-methylmaleylacetate (R09220, EC 3.1.1.45). Catalysed by carboxymethylenebutenolidase: J0663_27180.
  2-Chloro-5-methyl-cis-dienelactone <=> 2-Chloro-5-methylmaleylacetate. 2-Chloro-5-methyl-cis-dienelactone + H2O <=> 2-Chloro-5-methylmaleylacetate (R09222, EC 3.1.1.45). Catalysed by carboxymethylenebutenolidase: J0663_27180.
  2-Chloro-5-methylmaleylacetate <=> 5-Methylmaleylacetate. 2-Chloro-5-methylmaleylacetate + NADH + H+ <=> 5-Methylmaleylacetate + NAD+ + Hydrochloric acid (R09223, EC 1.3.1.32). Catalysed by maleylacetate reductase: J0663_26295.
  5-Methylmaleylacetate <=> 2-Methyl-3-oxoadipate. 5-Methylmaleylacetate + NADH + H+ <=> 2-Methyl-3-oxoadipate + NAD+ (R09224, EC 1.3.1.32). Catalysed by maleylacetate reductase: J0663_26295.
  (4S)-Limonene-1,2-epoxide <=> (1R,2R,4S)-Limonene-1,2-diol. (4S)-Limonene-1,2-epoxide + H2O <=> (1R,2R,4S)-Limonene-1,2-diol (R09387, EC 3.3.2.8). Catalysed by limonene-1,2-epoxide hydrolase: J0663_13970.
  1D-chiro-Inositol <=> 1-Keto-D-chiro-inositol. 1D-chiro-Inositol + NAD+ <=> 1-Keto-D-chiro-inositol + NADH + H+ (R09951, EC 1.1.1.369). Catalysed by myo-inositol 2-dehydrogenase / D-chiro-inositol 1-dehydrogenase: iolG, J0663_31020.
  1-Keto-D-chiro-inositol <=> 2,4,6/3,5-Pentahydroxycyclohexanone (R09952, EC 5.3.99.11). Catalysed by 2-keto-myo-inositol isomerase: J0663_26720.
  Methanesulfonic acid <=> Sulfite. Methanesulfonic acid + Reduced FMN + Oxygen <=> FMN + Sulfite + H2O + Formaldehyde (R10206, EC 1.14.14.34, 1.14.14.5). Catalysed by FMN reductase: msuE (J0663_22760), msuE (J0663_29760); alkanesulfonate monooxygenase: ssuD (J0663_21770), J0663_29290.
  Carboxyguanidine <=> Urea-1-carboxylate. Carboxyguanidine + H2O <=> Urea-1-carboxylate + Ammonia (R13628, EC 3.5.1.140). Catalysed by carboxyguanidine deiminase: J0663_25580; carboxyguanidine deiminase: J0663_25575.
  Triuret <=> 1-Carboxybiuret. Triuret + H2O <=> 1-Carboxybiuret + Ammonia (R13636, EC 3.5.2.-). Catalysed by triuret hydrolase: J0663_25530.

Other genes on the map
  kduI (J0663_27010): 5-dehydro-4-deoxy-D-glucuronate isomerase [K01815; EC 5.3.1.17]
  J0663_11045: transporter [K02431; EC 5.1.3.29]
  J0663_11205: ribose ABC transporter [K02431; EC 5.1.3.29]
  J0663_24610: transporter [K02431; EC 5.1.3.29]
  J0663_29065: fucose-binding protein [K02431; EC 5.1.3.29]
  J0663_30025: fucose-binding protein [K02431; EC 5.1.3.29]
  J0663_21205: (2Fe-2S)-binding protein [K04755]
  J0663_14160: p-hydroxycinnamoyl CoA hydratase/lyase [K18383; EC 4.1.2.61]
  J0663_27630: cupin domain-containing protein [K26933; EC 4.2.99.25]

Modules complete in this genome
  Pentose phosphate pathway (Pentose phosphate cycle) (M00004)
  Pentose phosphate pathway, oxidative phase, glucose-6P => ribulose-5P (M00006)
  Pentose phosphate pathway, non-oxidative phase, fructose-6P => ribose-5P (M00007)
  Entner-Doudoroff pathway, glucose-6P => glyceraldehyde-3P + pyruvate (M00008)
  Assimilatory nitrate reduction, nitrate => ammonia (M00531)
  Phosphate acetyltransferase-acetate kinase pathway, acetyl-CoA => acetate (M00579)
  CAM (Crassulacean acid metabolism), light (M00169)
  Nitrogen fixation, nitrogen => ammonia (M00175)
  Ectoine degradation, ectoine => aspartate (M00919)
